# Nucleotide metabolism - Thomasclavelia ramosa
KEGG pathway erm01232
Organism: Thomasclavelia ramosa (Prokaryotes > Bacteria > other Bacillota > Thomasclavelia)
The steps and any description are KEGG's general ones. This genome's genes are matched to them by orthology.
Class: Pathway map

Guanine ribonucleotide biosynthesis, IMP => GDP,GTP (module M00050, partly present):
1) IMP => Xanthosine 5'-phosphate. IMP + NAD+ + H2O <=> Xanthosine 5'-phosphate + NADH + H+ (R01130, EC 1.1.1.205). Catalysed by IMP dehydrogenase: EYR00_05310.
2) Xanthosine 5'-phosphate => GMP. ATP + Xanthosine 5'-phosphate + Ammonia <=> AMP + Diphosphate + GMP (R01230, EC 6.3.5.2). Catalysed by GMP synthase (glutamine-hydrolysing): guaA (EYR00_08205). Alternatively: ATP + Xanthosine 5'-phosphate + L-Glutamine + H2O <=> AMP + Diphosphate + GMP + L-Glutamate (R01231, EC 6.3.5.2). Catalysed by GMP synthase (glutamine-hydrolysing): guaA.
3) GMP <=> GDP. ATP + GMP <=> ADP + GDP (R00332, EC 2.7.4.8). Catalysed by guanylate kinase: EYR00_03845.
4) GDP <=> GTP. Reaction R00330. No gene is listed for this step.

Deoxyribonucleotide biosynthesis, ADP/GDP/CDP/UDP => dATP/dGTP/dCTP/dUTP (module M00053, partly present):
1) ADP => dADP. dADP + Thioredoxin disulfide + H2O <=> Thioredoxin + ADP (R02017, EC 1.17.4.1). Catalysed by ribonucleoside-diphosphate reductase alpha chain: EYR00_05710; ribonucleoside-diphosphate reductase beta chain: EYR00_05715.
2) dADP <=> dATP. Reaction R01137. No gene is listed for this step.
3) New starting compound: GDP => dGDP. dGDP + Thioredoxin disulfide + H2O <=> GDP + Thioredoxin (R02019, EC 1.17.4.1). Catalysed by ribonucleoside-diphosphate reductase alpha chain: EYR00_05710; ribonucleoside-diphosphate reductase beta chain: EYR00_05715.
4) dGDP <=> dGTP. Reaction R01857. No gene is listed for this step.
5) New starting compound: CDP => dCDP. dCDP + Thioredoxin disulfide + H2O <=> Thioredoxin + CDP (R02024, EC 1.17.4.1). Catalysed by ribonucleoside-diphosphate reductase alpha chain: EYR00_05710; ribonucleoside-diphosphate reductase beta chain: EYR00_05715.
6) dCDP <=> dCTP. Reaction R02326. No gene is listed for this step.
7) New starting compound: UDP <=> dUDP. dUDP + Thioredoxin disulfide + H2O <=> Thioredoxin + UDP (R02018, EC 1.17.4.1). Catalysed by ribonucleoside-diphosphate reductase alpha chain: EYR00_05710; ribonucleoside-diphosphate reductase beta chain: EYR00_05715.
8) dUDP <=> dUTP. Reaction R02331. No gene is listed for this step.

Pyrimidine deoxyribonucleotide biosynthesis, UDP => dTTP (module M00938, partly present):
1) UDP <=> dUDP. Reaction R02018 (EYR00_05710, EYR00_05715), as in step 7 of module M00053.
2) dUDP <=> dUTP. Reaction R02331. No gene is listed for this step.
3) dUTP => dUMP. dUTP + H2O <=> dUMP + Diphosphate (R02100, EC 3.6.1.23). Catalysed by dUTP diphosphatase: EYR00_01220.
4) dUMP => dTMP. dUMP + 5,10-Methylenetetrahydrofolate <=> Dihydrofolate + dTMP (R02101, EC 2.1.1.45). Catalysed by thymidylate synthase: EYR00_06035.
5) dTMP => dTDP. ATP + dTMP <=> ADP + dTDP (R02094, EC 2.7.4.9). Catalysed by dTMP kinase: EYR00_00170.
6) dTDP <=> dTTP. Reaction R02093. No gene is listed for this step.

Adenine ribonucleotide biosynthesis, IMP => ADP,ATP (module M00049, partly present):
1) IMP => N6-(1,2-Dicarboxyethyl)-AMP. GTP + IMP + L-Aspartate <=> GDP + Orthophosphate + N6-(1,2-Dicarboxyethyl)-AMP (R01135, EC 6.3.4.4). Catalysed by adenylosuccinate synthase: EYR00_08210.
2) N6-(1,2-Dicarboxyethyl)-AMP => AMP. N6-(1,2-Dicarboxyethyl)-AMP <=> Fumarate + AMP (R01083, EC 4.3.2.2). Catalysed by adenylosuccinate lyase: EYR00_08355.
3) AMP <=> ADP. ATP + AMP <=> 2 ADP (R00127, EC 2.7.4.3). Catalysed by adenylate kinase: EYR00_13845.
4) ADP <=> ATP. Reaction R00331. No gene is listed for this step.

Pyrimidine ribonucleotide biosynthesis, UMP => UDP/UTP,CDP/CTP (module M00052, partly present):
1) UMP <=> UDP. ATP + UMP <=> ADP + UDP (R00158, EC 2.7.4.22). Catalysed by uridylate kinase: EYR00_07355.
2) UDP <=> UTP. Reaction R00156. No gene is listed for this step.
3) UTP => CTP. ATP + UTP + Ammonia <=> ADP + Orthophosphate + CTP (R00571, EC 6.3.4.2). Catalysed by CTP synthase: EYR00_13305. Alternatively: ATP + UTP + L-Glutamine + H2O <=> ADP + Orthophosphate + CTP + L-Glutamate (R00573, EC 6.3.4.2). Catalysed by CTP synthase: EYR00_13305.
4) CTP <=> CDP. Reaction R00570. No gene is listed for this step.

Further reactions:
* Adenosine => Inosine. Adenosine + H2O <=> Inosine + Ammonia (R01560, EC 3.5.4.4). Catalysed by purine-nucleoside/S-methyl-5'-thioadenosine phosphorylase / adenosine deaminase: pgeF (EYR00_03830).
* Inosine <=> Hypoxanthine. Inosine + Orthophosphate <=> Hypoxanthine + alpha-D-Ribose 1-phosphate (R01863, EC 2.4.2.1). Catalysed by purine-nucleoside phosphorylase: EYR00_02275; purine-nucleoside phosphorylase: deoD (EYR00_12345); purine-nucleoside/S-methyl-5'-thioadenosine phosphorylase / adenosine deaminase: pgeF.
* Guanosine <=> Guanine. Guanosine + Orthophosphate <=> Guanine + alpha-D-Ribose 1-phosphate (R02147, EC 2.4.2.1). Catalysed by purine-nucleoside phosphorylase: EYR00_02275; purine-nucleoside phosphorylase: deoD; purine-nucleoside/S-methyl-5'-thioadenosine phosphorylase / adenosine deaminase: pgeF.
* Adenine <=> AMP. AMP + Diphosphate <=> Adenine + 5-Phospho-alpha-D-ribose 1-diphosphate (R00190, EC 2.4.2.7). Catalysed by adenine phosphoribosyltransferase: EYR00_07110.
* Hypoxanthine => IMP. IMP + Diphosphate <=> Hypoxanthine + 5-Phospho-alpha-D-ribose 1-diphosphate (R01132, EC 2.4.2.8). Catalysed by bifunctional protein TilS/HprT: hpt (EYR00_01560).
* dGTP => Deoxyguanosine. dGTP + H2O <=> Deoxyguanosine + Triphosphate (R01856, EC 3.1.5.1). Catalysed by dGTPase: EYR00_05380, EYR00_09870.
* Deoxyguanosine <=> Guanine. Deoxyguanosine + Orthophosphate <=> Guanine + 2-Deoxy-D-ribose 1-phosphate (R01969, EC 2.4.2.1). Catalysed by purine-nucleoside phosphorylase: EYR00_02275; purine-nucleoside phosphorylase: deoD.
* Guanine => GMP. GMP + Diphosphate <=> Guanine + 5-Phospho-alpha-D-ribose 1-diphosphate (R01229, EC 2.4.2.22, 2.4.2.8). Catalysed by xanthine phosphoribosyltransferase: EYR00_07255; bifunctional protein TilS/HprT: hpt.
* dGMP <=> dGDP. ATP + dGMP <=> ADP + dGDP (R02090, EC 2.7.4.8). Catalysed by guanylate kinase: EYR00_03845.
* Uracil => UMP. UMP + Diphosphate <=> Uracil + 5-Phospho-alpha-D-ribose 1-diphosphate (R00966, EC 2.4.2.9). Catalysed by uracil phosphoribosyltransferase: EYR00_00580.
* Uridine => UMP. ATP + Uridine <=> ADP + UMP (R00964, EC 2.7.1.48). Catalysed by uridine kinase: EYR00_06835.
* Uridine => UMP. GTP + Uridine <=> GDP + UMP (R00968, EC 2.7.1.48). Catalysed by uridine kinase: EYR00_06835.
* Uridine <=> Uracil. Uridine + Orthophosphate <=> Uracil + alpha-D-Ribose 1-phosphate (R01876, EC 2.4.2.2). Catalysed by pyrimidine-nucleoside phosphorylase: EYR00_10385.
* Cytidine => CMP. ATP + Cytidine <=> ADP + CMP (R00513, EC 2.7.1.48). Catalysed by uridine kinase: EYR00_06835.
* CMP <=> CDP. ATP + CMP <=> ADP + CDP (R00512, EC 2.7.4.25). Catalysed by CMP/dCMP kinase: EYR00_04830.
* Cytidine => CMP. GTP + Cytidine <=> GDP + CMP (R00517, EC 2.7.1.48). Catalysed by uridine kinase: EYR00_06835.
* Cytidine => Uridine. Cytidine + H2O <=> Uridine + Ammonia (R01878, EC 3.5.4.5). Catalysed by cytidine deaminase: cdd (EYR00_10515).
* Cytidine <=> Cytosine. Cytidine + Orthophosphate <=> Cytosine + alpha-D-Ribose 1-phosphate (R02296, EC 2.4.2.2). Catalysed by pyrimidine-nucleoside phosphorylase: EYR00_10385.
* dCMP => dUMP. dCMP + H2O <=> dUMP + Ammonia (R01663, EC 3.5.4.12). Catalysed by dCMP deaminase: EYR00_09610.
* dUMP => dUDP. ATP + dUMP <=> ADP + dUDP (R02098, EC 2.7.4.9). Catalysed by dTMP kinase: EYR00_00170.
* Deoxyuridine => dUMP. ATP + Deoxyuridine <=> ADP + dUMP (R02099, EC 2.7.1.21). Catalysed by thymidine kinase: EYR00_01475.
* dCMP <=> dCDP. ATP + dCMP <=> ADP + dCDP (R01665, EC 2.7.4.25). Catalysed by CMP/dCMP kinase: EYR00_04830.
* Deoxycytidine => Deoxyuridine. Deoxycytidine + H2O <=> Deoxyuridine + Ammonia (R02485, EC 3.5.4.5). Catalysed by cytidine deaminase: cdd.
* Thymidine => dTMP. ATP + Thymidine <=> ADP + dTMP (R01567, EC 2.7.1.21). Catalysed by thymidine kinase: EYR00_01475.
* Thymidine <=> Thymine. Thymidine + Orthophosphate <=> Thymine + 2-Deoxy-D-ribose 1-phosphate (R01570, EC 2.4.2.2). Catalysed by pyrimidine-nucleoside phosphorylase: EYR00_10385.
* dTTP => dTMP. dTTP + H2O <=> dTMP + Diphosphate (R11323, EC 3.6.1.-). Catalysed by nucleoside triphosphate pyrophosphatase: maf (EYR00_06890).
* Adenosine <=> Adenine. Adenosine + Orthophosphate <=> Adenine + alpha-D-Ribose 1-phosphate (R01561, EC 2.4.2.1). Catalysed by purine-nucleoside phosphorylase: EYR00_02275; purine-nucleoside phosphorylase: deoD; purine-nucleoside/S-methyl-5'-thioadenosine phosphorylase / adenosine deaminase: pgeF.
* Xanthine => Xanthosine 5'-phosphate. Xanthosine 5'-phosphate + Diphosphate <=> Xanthine + 5-Phospho-alpha-D-ribose 1-diphosphate (R02142, EC 2.4.2.22, 2.4.2.8). Catalysed by xanthine phosphoribosyltransferase: EYR00_07255; bifunctional protein TilS/HprT: hpt.
* Xanthosine <=> Xanthine. Xanthosine + Orthophosphate <=> Xanthine + alpha-D-Ribose 1-phosphate (R02297, EC 2.4.2.1). Catalysed by purine-nucleoside phosphorylase: EYR00_02275; purine-nucleoside phosphorylase: deoD.
* ATP => dATP. ATP + Formate <=> dATP + CO2 + H2O (R11634, EC 1.1.98.6). Catalysed by ribonucleoside-triphosphate reductase (formate): nrdD (EYR00_01310), nrdD (EYR00_01315), EYR00_12535.
* GTP => dGTP. GTP + Formate <=> dGTP + CO2 + H2O (R11633, EC 1.1.98.6). Catalysed by ribonucleoside-triphosphate reductase (formate): nrdD, EYR00_12535.
* UTP => UMP. UTP + H2O <=> UMP + Diphosphate (R00662, EC 3.6.1.-). Catalysed by nucleoside triphosphate pyrophosphatase: maf.
* UTP => dUTP. UTP + Formate <=> dUTP + CO2 + H2O (R11635, EC 1.1.98.6). Catalysed by ribonucleoside-triphosphate reductase (formate): nrdD, EYR00_12535.
* CTP => CMP. CTP + H2O <=> CMP + Diphosphate (R00515, EC 3.6.1.-). Catalysed by nucleoside triphosphate pyrophosphatase: maf.
* CTP => dCTP. CTP + Formate <=> dCTP + CO2 + H2O (R11636, EC 1.1.98.6). Catalysed by ribonucleoside-triphosphate reductase (formate): nrdD, EYR00_12535.
* XTP => Xanthosine 5'-phosphate. XTP + H2O <=> Xanthosine 5'-phosphate + Diphosphate (R02720, EC 3.6.1.66). Catalysed by XTP/dITP diphosphohydrolase: rdgB (EYR00_11515).
* dITP => 2'-Deoxyinosine 5'-phosphate. dITP + H2O <=> 2'-Deoxyinosine 5'-phosphate + Diphosphate (R03531, EC 3.6.1.66). Catalysed by XTP/dITP diphosphohydrolase: rdgB.
* Deoxyinosine <=> Hypoxanthine. Deoxyinosine + Orthophosphate <=> Hypoxanthine + 2-Deoxy-D-ribose 1-phosphate (R02748, EC 2.4.2.1). Catalysed by purine-nucleoside phosphorylase: EYR00_02275; purine-nucleoside phosphorylase: deoD.
* dAMP <=> dADP. ATP + dAMP <=> ADP + dADP (R01547, EC 2.7.4.3). Catalysed by adenylate kinase: EYR00_13845.
* Deoxyadenosine <=> Adenine. Deoxyadenosine + Orthophosphate <=> Adenine + 2-Deoxy-D-ribose 1-phosphate (R02557, EC 2.4.2.1). Catalysed by purine-nucleoside phosphorylase: EYR00_02275; purine-nucleoside phosphorylase: deoD.
